Cardiolipin Biosynthesis CL(12:0/19:0/i-21:0/a-25:0) (SMP0191452)

Organism: Homo sapiens
Category: Metabolite Pathway / Metabolic

Description
Cardiolipin (CL) is an important component of the inner mitochondrial membrane where it constitutes about 20% of the total lipid composition. It is essential for the optimal function of numerous enzymes that are involved in mitochondrial energy metabolism (Wikipedia). Cardiolipin biosynthesis occurs mainly in the mitochondria, but there also exists an alternative synthesis route for CDP-diacylglycerol that takes place in the endoplasmic reticulum. This second route may supplement this pathway. All membrane-localized enzymes are coloured dark green in the image. First, dihydroxyacetone phosphate (or glycerone phosphate) from glycolysis is used by the cytosolic enzyme glycerol-3-phosphate dehydrogenase [NAD(+)] to synthesize sn-glycerol 3-phosphate. Second, the mitochondrial outer membrane enzyme glycerol-3-phosphate acyltransferase esterifies an acyl-group to the sn-1 position of sn-glycerol 3-phosphate to form 1-acyl-sn-glycerol 3-phosphate (lysophosphatidic acid or LPA). Third, the enzyme 1-acyl-sn-glycerol-3-phosphate acyltransferase converts LPA into phosphatidic acid (PA or 1,2-diacyl-sn-glycerol 3-phosphate) by esterifying an acyl-group to the sn-2 position of the glycerol backbone. PA is then transferred to the inner mitochondrial membrane to continue cardiolipin synthesis. Fourth, magnesium-dependent phosphatidate cytidylyltransferase catalyzes the conversion of PA into CDP-diacylglycerol. Fifth, CDP-diacylglycerol--glycerol-3-phosphate 3-phosphatidyltransferase synthesizes phosphatidylglycerophosphate (PGP). Sixth, phosphatidylglycerophosphatase and protein-tyrosine phosphatase dephosphorylates PGP to form phosphatidylglycerol (PG). Last, cardiolipin synthase catalyzes the synthesis of cardiolipin by transferring a phosphatidyl group from a second CDP-diacylglycerol to PG. It requires a divalent metal cation cofactor.

Proteins
Glycerol-3-phosphate dehydrogenase [NAD(+)], cytoplasmic (GPD1, P21695); 1-Acyl-sn-glycerol-3-phosphate acyltransferase epsilon (AGPAT5, Q9NUQ2); Phosphatidate cytidylyltransferase 2 (CDS2, O95674); CDP-diacylglycerol--glycerol-3-phosphate 3-phosphatidyltransferase, mitochondrial (PGS1, Q32NB8); Phosphatidylglycerophosphatase and protein-tyrosine phosphatase 1 (PTPMT1, Q8WUK0); Cardiolipin synthase (CRLS1, Q9UJA2); Glycerol-3-phosphate acyltransferase

Genes in the diagram
GPAM

Metabolites
CDP-DG(i-21:0/a-25:0); Coenzyme A; Cytidine monophosphate; Cytidine triphosphate; Dihydroxyacetone phosphate; Glycerol 3-phosphate; Hydrogen Ion; Lauroyl-CoA; LysoPA(12:0/0:0); NAD; NADH; Nonadecanoyl-CoA; PG(16:0/16:0); Phosphate; Pyrophosphate; Water

Reactions among these elements
1. Dihydroxyacetone phosphate + NADH => Glycerol 3-phosphate + NAD; catalysed by Glycerol-3-phosphate dehydrogenase [NAD(+)], cytoplasmic (GPD1)
2. Lauroyl-CoA + Glycerol 3-phosphate => Coenzyme A + LysoPA(12:0/0:0); catalysed by Glycerol-3-phosphate acyltransferase (GPAM), glycerol-3-phosphate acyltransferase

References
PMID 16678169, PMID 21173190, PMID 22409430, PMID 18238778, PMID 24549054, PMID 7772607, PMID 14702039, PMID 17974005